Histidine metabolism in Mobiluncus curtisii ATCC 43063
Subsystem of AGORA2 Mobiluncus curtisii ATCC 43063, a genome-scale metabolic model of Mobiluncus curtisii ATCC 43063, version 2.01. It holds 13 reactions and 13 genes.
Reactions are grouped by the subsystem they have in other AGORA2 strains.

reaction | equation | compartment | EC | gene rule | PMID
ATPPRT: ATP phosphoribosyltransferase | ATP + 5-Phospho-alpha-D-ribose 1-diphosphate => Diphosphate + 1-(5-Phosphoribosyl)-ATP | cytoplasm | 2.4.2.17 | 548479.6.1638_1.peg | -
PRATPP: phosphoribosyl-ATP pyrophosphatase | H2O + 1-(5-Phosphoribosyl)-ATP => H+ + Diphosphate + 1-(5-Phosphoribosyl)-AMP | cytoplasm | 3.6.1.31 | 548479.6.1639_4.peg | -
PRAMPC: phosphoribosyl-AMP cyclohydrolase | H2O + 1-(5-Phosphoribosyl)-AMP => 1-(5-Phosphoribosyl)-5-[(5-phosphoribosylamino)methylideneamino]imidazole-4-carboxamide | cytoplasm | 3.5.4.19 | 548479.6.1600_5.peg | -
PRMICI: 1-(5-phosphoribosyl)-5-[(5-phosphoribosylamino)methylideneamino)imidazole-4-carboxamide isomerase | 1-(5-Phosphoribosyl)-5-[(5-phosphoribosylamino)methylideneamino]imidazole-4-carboxamide <=> 5-[(5-phospho-1-deoxyribulos-1-ylamino)methylideneamino]-1-(5-phosphoribosyl)imidazole-4-carboxamide | cytoplasm | 5.3.1.16 | 548479.6.1777_6.peg | -
IG3PS: Imidazole-glycerol-3-phosphate synthase | L-glutamine + 5-[(5-phospho-1-deoxyribulos-1-ylamino)methylideneamino]-1-(5-phosphoribosyl)imidazole-4-carboxamide => 5-Amino-1-(5-Phospho-D-ribosyl)imidazole-4-carboxamide + D-erythro-1-(Imidazol-4-yl)glycerol 3-phosphate + L-glutamate + H+ | cytoplasm | 2.4.2.- | 548479.6.1778_7.peg | -
IGPDH: imidazoleglycerol-phosphate dehydratase | D-erythro-1-(Imidazol-4-yl)glycerol 3-phosphate => H2O + 3-(Imidazol-4-yl)-2-oxopropyl phosphate | cytoplasm | 4.2.1.19 | 548479.6.1780_8.peg | -
HSTPTr: Histidinol-phosphate aminotransferase (EC 2.6.1.9) | 2-Oxoglutarate + L-Histidinol phosphate <=> L-glutamate + 3-(Imidazol-4-yl)-2-oxopropyl phosphate | cytoplasm | 2.6.1.9 | 548479.6.1781_9.peg | -
FGLU: formimidoylglutamase | N-Formimidoyl-L-glutamate + H2O + H+ => Formamide + L-glutamate | cytoplasm | 3.5.3.8 | g.2215.peg.523 | -
HISTP: histidinol-phosphatase | H2O + L-Histidinol phosphate => L-Histidinol + phosphate | cytoplasm | 3.1.3.15 | 548479.6.384_12.peg | -
HISTD: histidinol dehydrogenase | H2O + L-Histidinol + 2 NAD+ => 3 H+ + L-histidine + 2 NADH | cytoplasm | 1.1.1.23 | 548479.6.1782_15.peg | -
HISTDOX: L-histidinol:NAD+ oxidoreductase | L-Histidinol + NAD+ <=> H+ + L-Histidinal + NADH | cytoplasm | - | g.2215.peg.606 or g.2215.peg.606 | -
HISTLOX: L-histidinal:NAD+ oxidoreductase | H2O + L-Histidinal + NAD+ => 2 H+ + L-histidine + NADH | cytoplasm | - | g.2215.peg.606 or g.2215.peg.606 | -
IMACTD: Imidazole Acetaldeyde Dehydrogenase | H2O + imidazole-4-acetaldehyde + NAD+ => 2 H+ + imidazol-4-ylacetate + NADH | cytoplasm | 1.2.1.3 | g.2215.peg.483 or g.2215.peg.1302 | -

Genes: 548479.6.1638_1.peg, g.2215.peg.523, 548479.6.1782_15.peg, g.2215.peg.606, 548479.6.384_12.peg, 548479.6.1781_9.peg, 548479.6.1778_7.peg, 548479.6.1780_8.peg, g.2215.peg.483, g.2215.peg.1302, 548479.6.1600_5.peg, 548479.6.1639_4.peg, 548479.6.1777_6.peg